pyruvate fermentation to acetate II in an organism or community that the file does not name
Subsystem of agita_genomic (mishakula-group/Dechloromonas_agitata_GSM), a genome-scale metabolic model of an organism or community that the file does not name. It holds 3 reactions and 5 genes.

- Phosphate-c0 + Acetyl-CoA-c0 <-> CoA-c0 + Acetylphosphate-c0 in the cytosol. acetyl-CoA:phosphate acetyltransferase (EC 2.3.1.8), encoded by NZ_KI912532_1_1566475_1565681 or NZ_KI912532_1_1933985_1933194. KEGG R00230; MetaNetX MNXR103319.
- ATP-c0 + Acetate-c0 <-> ADP-c0 + Acetylphosphate-c0 in the cytosol. ATP:acetate phosphotransferase (EC 2.7.2.15, 2.7.2.1), encoded by NZ_KI912532_1_1583957_1585129 or NZ_KI912532_1_1933116_1931956 or NZ_KI912532_1_2188128_2186944. KEGG R00315; MetaNetX MNXR95269.
- ATP-c0 + Propionate <-> ADP-c0 + Propionyl phosphate-c0 in the cytosol. ATP:propanoate phosphotransferase (EC 2.7.2.15, 2.7.2.1), encoded by NZ_KI912532_1_1583957_1585129 or NZ_KI912532_1_1933116_1931956 or NZ_KI912532_1_2188128_2186944. KEGG R01353; MetaNetX MNXR106946.